Arachidonic acid metabolism in an organism that the file does not name (part 5 of 5)
Subsystem of ecMouseGEM (ecModels, model), a genome-scale metabolic model of an organism that the file does not name. It holds 1328 reactions and 106 genes.

- 5.2411e-06 prot_Q9D379 [cytosol] + pmet_MA-R01057 [endoplasmic reticulum] => trioxilin A3 [endoplasmic reticulum]. (No1), encoded by Ephx1.
- trioxilin A3 => pmet_MA-R01057_REV in the endoplasmic reticulum. (reversible) (arm), encoded by Ephx1 or Ephx2.
- 5.2411e-06 prot_Q9D379 [cytosol] + pmet_MA-R01057_REV [endoplasmic reticulum] => H2O [endoplasmic reticulum] + hepoxilin A3 [endoplasmic reticulum]. (reversible) (No1), encoded by Ephx1.
- H+ + hepoxilin A3 + NADPH + O2 => pmet_MA-R01061 in the endoplasmic reticulum. (arm), encoded by Cyp4f14 or Cyp4f18 or Cyp4f39.
- 0.00010808 prot_Q9EP75 [cytosol] + pmet_MA-R01061 [endoplasmic reticulum] => 20-OH-hepoxilin A3 [endoplasmic reticulum] + H2O [endoplasmic reticulum] + NADP+ [endoplasmic reticulum]. (No1), encoded by Cyp4f14.
- 0.00010808 prot_Q99N16 [cytosol] + pmet_MA-R01061 [endoplasmic reticulum] => 20-OH-hepoxilin A3 [endoplasmic reticulum] + H2O [endoplasmic reticulum] + NADP+ [endoplasmic reticulum]. (No2), encoded by Cyp4f18.
- hepoxilin A3 => pmet_MA-R01049_REV in the endoplasmic reticulum. (reversible) (arm), encoded by Gpx1 or Gpx2 or Gpx3 or Gpx4 or Gpx5 or Gpx6 or Gpx7 or Gpx8 or Prdx6.
- 4.1459e-07 prot_P11352 [cytosol] + pmet_MA-R01049_REV [endoplasmic reticulum] => 12(S)-HPETE [endoplasmic reticulum]. (reversible) (No1), encoded by Gpx1.
- 4.1459e-07 prot_Q9JHC0 [cytosol] + pmet_MA-R01049_REV [endoplasmic reticulum] => 12(S)-HPETE [endoplasmic reticulum]. (reversible) (No2), encoded by Gpx2.
- 4.1459e-07 prot_P46412 [cytosol] + pmet_MA-R01049_REV [endoplasmic reticulum] => 12(S)-HPETE [endoplasmic reticulum]. (reversible) (No3), encoded by Gpx3.
- 3.0525e-06 prot_O70325 [cytosol] + pmet_MA-R01049_REV [endoplasmic reticulum] => 12(S)-HPETE [endoplasmic reticulum]. (reversible) (No4), encoded by Gpx4.
- 4.1459e-07 prot_P21765 [cytosol] + pmet_MA-R01049_REV [endoplasmic reticulum] => 12(S)-HPETE [endoplasmic reticulum]. (reversible) (No5), encoded by Gpx5.
- 4.1459e-07 prot_Q91WR8 [cytosol] + pmet_MA-R01049_REV [endoplasmic reticulum] => 12(S)-HPETE [endoplasmic reticulum]. (reversible) (No6), encoded by Gpx6.
- 4.1459e-07 prot_Q99LJ6 [cytosol] + pmet_MA-R01049_REV [endoplasmic reticulum] => 12(S)-HPETE [endoplasmic reticulum]. (reversible) (No7), encoded by Gpx7.
- 4.1459e-07 prot_Q9D7B7 [cytosol] + pmet_MA-R01049_REV [endoplasmic reticulum] => 12(S)-HPETE [endoplasmic reticulum]. (reversible) (No8), encoded by Gpx8.
- 0.0011111 prot_P99029 [cytosol] + pmet_MA-R01049_REV [endoplasmic reticulum] => 12(S)-HPETE [endoplasmic reticulum]. (reversible) (No9), encoded by Prdx6.
- 1.0404e-05 prot_P34914 [cytosol] + pmet_MA-R01057_REV [endoplasmic reticulum] => H2O [endoplasmic reticulum] + hepoxilin A3 [endoplasmic reticulum]. (reversible) (No2), encoded by Ephx2.
- 1.0404e-05 prot_P34914 [cytosol] + pmet_MA-R01057 [endoplasmic reticulum] => trioxilin A3 [endoplasmic reticulum]. (No2), encoded by Ephx2.
- 1.2151e-07 prot_P10648 [cytosol] + pmet_MA-R01053_REV [endoplasmic reticulum] => GSH [endoplasmic reticulum] + hepoxilin A3 [endoplasmic reticulum]. (reversible) (No2), encoded by Gsta2.
- 1.2151e-07 prot_Q9DCM2 [cytosol] + pmet_MA-R01053_REV [endoplasmic reticulum] => GSH [endoplasmic reticulum] + hepoxilin A3 [endoplasmic reticulum]. (reversible) (No3), encoded by Gstk1.
- 1.2151e-07 prot_P15626 [cytosol] + pmet_MA-R01053_REV [endoplasmic reticulum] => GSH [endoplasmic reticulum] + hepoxilin A3 [endoplasmic reticulum]. (reversible) (No4), encoded by Gstm2.
- 1.2151e-07 prot_Q8R5I6 [cytosol] + pmet_MA-R01053_REV [endoplasmic reticulum] => GSH [endoplasmic reticulum] + hepoxilin A3 [endoplasmic reticulum]. (reversible) (No5), encoded by Gstm4.
- 1.2151e-07 prot_O35660 [cytosol] + pmet_MA-R01053_REV [endoplasmic reticulum] => GSH [endoplasmic reticulum] + hepoxilin A3 [endoplasmic reticulum]. (reversible) (No6), encoded by Gstm5.
- 1.2151e-07 prot_O09131 [cytosol] + pmet_MA-R01053_REV [endoplasmic reticulum] => GSH [endoplasmic reticulum] + hepoxilin A3 [endoplasmic reticulum]. (reversible) (No7), encoded by Gstm7.
- 1.2151e-07 prot_Q8K2Q2 [cytosol] + pmet_MA-R01053_REV [endoplasmic reticulum] => GSH [endoplasmic reticulum] + hepoxilin A3 [endoplasmic reticulum]. (reversible) (No8), encoded by Gsto1.
- 1.2151e-07 prot_P19157 [cytosol] + pmet_MA-R01053_REV [endoplasmic reticulum] => GSH [endoplasmic reticulum] + hepoxilin A3 [endoplasmic reticulum]. (reversible) (No9), encoded by Gsto2.
- 1.2151e-07 prot_P46425 [cytosol] + pmet_MA-R01053_REV [endoplasmic reticulum] => GSH [endoplasmic reticulum] + hepoxilin A3 [endoplasmic reticulum]. (reversible) (No10), encoded by Gstp1.
- 1.2151e-07 prot_Q61133 [cytosol] + pmet_MA-R01053_REV [endoplasmic reticulum] => GSH [endoplasmic reticulum] + hepoxilin A3 [endoplasmic reticulum]. (reversible) (No11), encoded by Gstp2.
- 1.2151e-07 prot_Q9WVL0 [cytosol] + pmet_MA-R01053_REV [endoplasmic reticulum] => GSH [endoplasmic reticulum] + hepoxilin A3 [endoplasmic reticulum]. (reversible) (No12), encoded by Gstt2.
- 1.2151e-07 prot_Q9JHF7 [cytosol] + pmet_MA-R01053_REV [endoplasmic reticulum] => GSH [endoplasmic reticulum] + hepoxilin A3 [endoplasmic reticulum]. (reversible) (No13), encoded by Gstz1.
- 1.2151e-07 prot_Q91VS7 [cytosol] + pmet_MA-R01053_REV [endoplasmic reticulum] => GSH [endoplasmic reticulum] + hepoxilin A3 [endoplasmic reticulum]. (reversible) (No14), encoded by Hpgds.
- 1.2151e-07 prot_A2RST1 [cytosol] + pmet_MA-R01053_REV [endoplasmic reticulum] => GSH [endoplasmic reticulum] + hepoxilin A3 [endoplasmic reticulum]. (reversible) (No15), encoded by Mgst1.
- 0.0011111 prot_Q9CPU4 [cytosol] + pmet_MA-R01053_REV [endoplasmic reticulum] => GSH [endoplasmic reticulum] + hepoxilin A3 [endoplasmic reticulum]. (reversible) (No16), encoded by Mgst2.
- 1.2151e-07 prot_Q9JM51 [cytosol] + pmet_MA-R01053_REV [endoplasmic reticulum] => GSH [endoplasmic reticulum] + hepoxilin A3 [endoplasmic reticulum]. (reversible) (No17), encoded by Mgst3.
- 2.0276e-07 prot_P10648 [cytosol] + pmet_MA-R01053 [endoplasmic reticulum] => hepoxilin A3-c [endoplasmic reticulum]. (No2), encoded by Gsta2.
- 2.0276e-07 prot_Q9DCM2 [cytosol] + pmet_MA-R01053 [endoplasmic reticulum] => hepoxilin A3-c [endoplasmic reticulum]. (No3), encoded by Gstk1.
- 2.0276e-07 prot_P15626 [cytosol] + pmet_MA-R01053 [endoplasmic reticulum] => hepoxilin A3-c [endoplasmic reticulum]. (No4), encoded by Gstm2.
- 2.0276e-07 prot_Q8R5I6 [cytosol] + pmet_MA-R01053 [endoplasmic reticulum] => hepoxilin A3-c [endoplasmic reticulum]. (No5), encoded by Gstm4.
- 2.0276e-07 prot_O35660 [cytosol] + pmet_MA-R01053 [endoplasmic reticulum] => hepoxilin A3-c [endoplasmic reticulum]. (No6), encoded by Gstm5.
- 2.0276e-07 prot_O09131 [cytosol] + pmet_MA-R01053 [endoplasmic reticulum] => hepoxilin A3-c [endoplasmic reticulum]. (No7), encoded by Gstm7.
- 2.0276e-07 prot_Q8K2Q2 [cytosol] + pmet_MA-R01053 [endoplasmic reticulum] => hepoxilin A3-c [endoplasmic reticulum]. (No8), encoded by Gsto1.
- 2.0276e-07 prot_P19157 [cytosol] + pmet_MA-R01053 [endoplasmic reticulum] => hepoxilin A3-c [endoplasmic reticulum]. (No9), encoded by Gsto2.
- 2.0276e-07 prot_P46425 [cytosol] + pmet_MA-R01053 [endoplasmic reticulum] => hepoxilin A3-c [endoplasmic reticulum]. (No10), encoded by Gstp1.
- 2.0276e-07 prot_Q61133 [cytosol] + pmet_MA-R01053 [endoplasmic reticulum] => hepoxilin A3-c [endoplasmic reticulum]. (No11), encoded by Gstp2.
- 2.0276e-07 prot_Q9WVL0 [cytosol] + pmet_MA-R01053 [endoplasmic reticulum] => hepoxilin A3-c [endoplasmic reticulum]. (No12), encoded by Gstt2.
- 2.0276e-07 prot_Q9JHF7 [cytosol] + pmet_MA-R01053 [endoplasmic reticulum] => hepoxilin A3-c [endoplasmic reticulum]. (No13), encoded by Gstz1.
- 2.0276e-07 prot_Q91VS7 [cytosol] + pmet_MA-R01053 [endoplasmic reticulum] => hepoxilin A3-c [endoplasmic reticulum]. (No14), encoded by Hpgds.
- 2.0276e-07 prot_A2RST1 [cytosol] + pmet_MA-R01053 [endoplasmic reticulum] => hepoxilin A3-c [endoplasmic reticulum]. (No15), encoded by Mgst1.
- 6.8033e-07 prot_Q9CPU4 [cytosol] + pmet_MA-R01053 [endoplasmic reticulum] => hepoxilin A3-c [endoplasmic reticulum]. (No16), encoded by Mgst2.
- 2.0276e-07 prot_Q9JM51 [cytosol] + pmet_MA-R01053 [endoplasmic reticulum] => hepoxilin A3-c [endoplasmic reticulum]. (No17), encoded by Mgst3.
- 4.1459e-07 prot_Q9JHC0 [cytosol] + pmet_MA-R01049 [endoplasmic reticulum] => hepoxilin A3 [endoplasmic reticulum]. (No2), encoded by Gpx2.
- 4.1459e-07 prot_P46412 [cytosol] + pmet_MA-R01049 [endoplasmic reticulum] => hepoxilin A3 [endoplasmic reticulum]. (No3), encoded by Gpx3.
- 3.0525e-06 prot_O70325 [cytosol] + pmet_MA-R01049 [endoplasmic reticulum] => hepoxilin A3 [endoplasmic reticulum]. (No4), encoded by Gpx4.
- 4.1459e-07 prot_P21765 [cytosol] + pmet_MA-R01049 [endoplasmic reticulum] => hepoxilin A3 [endoplasmic reticulum]. (No5), encoded by Gpx5.
- 4.1459e-07 prot_Q91WR8 [cytosol] + pmet_MA-R01049 [endoplasmic reticulum] => hepoxilin A3 [endoplasmic reticulum]. (No6), encoded by Gpx6.
- 4.1459e-07 prot_Q99LJ6 [cytosol] + pmet_MA-R01049 [endoplasmic reticulum] => hepoxilin A3 [endoplasmic reticulum]. (No7), encoded by Gpx7.
- 4.1459e-07 prot_Q9D7B7 [cytosol] + pmet_MA-R01049 [endoplasmic reticulum] => hepoxilin A3 [endoplasmic reticulum]. (No8), encoded by Gpx8.
- 0.0011111 prot_P99029 [cytosol] + pmet_MA-R01049 [endoplasmic reticulum] => hepoxilin A3 [endoplasmic reticulum]. (No9), encoded by Prdx6.
- arachidonate + O2 + 6.0386e-06 prot_P39655 => 8(S)-HPETE in the cytosol. (No1), encoded by Alox12.
- arachidonate + O2 + 6.0386e-06 prot_P39655 => (11R)-HPETE in the cytosol. (No1), encoded by Alox12.
- arachidonate + glycerol + 5 H+ + 3.0864e-05 prot_O08914 => 2 H2O + noladin-ether in the cytosol. (No1), encoded by Faah.
- arachidonyl-CoA + H2O => pmet_MA-R03015 in the peroxisome. (arm), encoded by Acot1 or Acot2 or Acot3 or Acot4 or Acot6 or Acot7 or Baat or Egfl8 or Ppt1 or Ppt2.
- 6.1728e-07 prot_O55137 [cytosol] + pmet_MA-R03015 [peroxisome] => arachidonate [peroxisome] + CoA [peroxisome] + H+ [peroxisome]. (No1), encoded by Acot1.
- arachidonate + O2 => pmet_MA-R00987 in the peroxisome. (arm), encoded by Alox15 or Alox8.
- 6.0386e-06 prot_P39654 [cytosol] + pmet_MA-R00987 [peroxisome] => 15(S)-HPETE [peroxisome]. (No1), encoded by Alox15.
- 15(S)-HPETE [peroxisome] + O2 [peroxisome] + 2.0276e-05 prot_P48999 [cytosol] => 5,6-epoxytetraene [peroxisome] + H2O2 [peroxisome]. (No1), encoded by Alox5.
- 5,6-epoxytetraene + H2O => pmet_MA-R01023 in the peroxisome. (arm), encoded by Ephx1 or Ephx2.
- 5.2411e-06 prot_Q9D379 [cytosol] + pmet_MA-R01023 [peroxisome] => lipoxin B4 [peroxisome]. (No1), encoded by Ephx1.
- lipoxin B4 => pmet_MA-R01023_REV in the peroxisome. (reversible) (arm), encoded by Ephx1 or Ephx2.
- 5.2411e-06 prot_Q9D379 [cytosol] + pmet_MA-R01023_REV [peroxisome] => 5,6-epoxytetraene [peroxisome] + H2O [peroxisome]. (reversible) (No1), encoded by Ephx1.
- 5,6-epoxytetraene + H2O => pmet_MA-R01028 in the peroxisome. (arm), encoded by Ephx1 or Ephx2.
- 5.2411e-06 prot_Q9D379 [cytosol] + pmet_MA-R01028 [peroxisome] => lipoxin A4 [peroxisome]. (No1), encoded by Ephx1.
- lipoxin A4 => pmet_MA-R01028_REV in the peroxisome. (reversible) (arm), encoded by Ephx1 or Ephx2.
- 5.2411e-06 prot_Q9D379 [cytosol] + pmet_MA-R01028_REV [peroxisome] => 5,6-epoxytetraene [peroxisome] + H2O [peroxisome]. (reversible) (No1), encoded by Ephx1.
- 1.0404e-05 prot_P34914 [cytosol] + pmet_MA-R01028_REV [peroxisome] => 5,6-epoxytetraene [peroxisome] + H2O [peroxisome]. (reversible) (No2), encoded by Ephx2.
- 1.0404e-05 prot_P34914 [cytosol] + pmet_MA-R01028 [peroxisome] => lipoxin A4 [peroxisome]. (No2), encoded by Ephx2.
- 1.0404e-05 prot_P34914 [cytosol] + pmet_MA-R01023_REV [peroxisome] => 5,6-epoxytetraene [peroxisome] + H2O [peroxisome]. (reversible) (No2), encoded by Ephx2.
- 1.0404e-05 prot_P34914 [cytosol] + pmet_MA-R01023 [peroxisome] => lipoxin B4 [peroxisome]. (No2), encoded by Ephx2.
- 0.00017361 prot_O35936 [cytosol] + pmet_MA-R00987 [peroxisome] => 15(S)-HPETE [peroxisome]. (No2), encoded by Alox8.
- arachidonate + H+ + NADPH + O2 => pmet_MA-R00996 in the peroxisome. (arm), encoded by Ptgs1 or Ptgs2.
- 0.041646 prot_P22437 [cytosol] + pmet_MA-R00996 [peroxisome] => 15(R)-HETE [peroxisome] + H2O [peroxisome] + NADP+ [peroxisome]. (No1), encoded by Ptgs1.
- 15(R)-HETE [peroxisome] + O2 [peroxisome] + 2.0276e-05 prot_P48999 [cytosol] => (5S,6S)-epoxy-(15R)-hydroxy-ETE [peroxisome] + H2O [peroxisome]. (No1), encoded by Alox5.
- (5S,6S)-epoxy-(15R)-hydroxy-ETE + H2O => pmet_MA-R01003 in the peroxisome. (arm), encoded by Ephx1 or Ephx2.
- 5.2411e-06 prot_Q9D379 [cytosol] + pmet_MA-R01003 [peroxisome] => 15-epi-lipoxin A4 [peroxisome]. (No1), encoded by Ephx1.
- 15-epi-lipoxin A4 => pmet_MA-R01003_REV in the peroxisome. (reversible) (arm), encoded by Ephx1 or Ephx2.
- 5.2411e-06 prot_Q9D379 [cytosol] + pmet_MA-R01003_REV [peroxisome] => (5S,6S)-epoxy-(15R)-hydroxy-ETE [peroxisome] + H2O [peroxisome]. (reversible) (No1), encoded by Ephx1.
- (5S,6S)-epoxy-(15R)-hydroxy-ETE + H2O => pmet_MA-R01007 in the peroxisome. (arm), encoded by Ephx1 or Ephx2.
- 5.2411e-06 prot_Q9D379 [cytosol] + pmet_MA-R01007 [peroxisome] => 15-epi-lipoxin B4 [peroxisome]. (No1), encoded by Ephx1.
- 15-epi-lipoxin B4 => pmet_MA-R01007_REV in the peroxisome. (reversible) (arm), encoded by Ephx1 or Ephx2.
- 5.2411e-06 prot_Q9D379 [cytosol] + pmet_MA-R01007_REV [peroxisome] => (5S,6S)-epoxy-(15R)-hydroxy-ETE [peroxisome] + H2O [peroxisome]. (reversible) (No1), encoded by Ephx1.
- 1.0404e-05 prot_P34914 [cytosol] + pmet_MA-R01007_REV [peroxisome] => (5S,6S)-epoxy-(15R)-hydroxy-ETE [peroxisome] + H2O [peroxisome]. (reversible) (No2), encoded by Ephx2.
- 1.0404e-05 prot_P34914 [cytosol] + pmet_MA-R01007 [peroxisome] => 15-epi-lipoxin B4 [peroxisome]. (No2), encoded by Ephx2.
- 1.0404e-05 prot_P34914 [cytosol] + pmet_MA-R01003_REV [peroxisome] => (5S,6S)-epoxy-(15R)-hydroxy-ETE [peroxisome] + H2O [peroxisome]. (reversible) (No2), encoded by Ephx2.
- 1.0404e-05 prot_P34914 [cytosol] + pmet_MA-R01003 [peroxisome] => 15-epi-lipoxin A4 [peroxisome]. (No2), encoded by Ephx2.
- 0.041646 prot_Q05769 [cytosol] + pmet_MA-R00996 [peroxisome] => 15(R)-HETE [peroxisome] + H2O [peroxisome] + NADP+ [peroxisome]. (No2), encoded by Ptgs2.
- arachidonate [peroxisome] + O2 [peroxisome] + 6.0386e-06 prot_P39655 [cytosol] => 12(S)-HPETE [peroxisome]. (No1), encoded by Alox12.
- 12(S)-HPETE => pmet_MA-R01048 in the peroxisome. (arm), encoded by Gpx1 or Gpx2 or Gpx3 or Gpx4 or Gpx5 or Gpx6 or Gpx7 or Gpx8 or Prdx6.
- 4.1459e-07 prot_P11352 [cytosol] + pmet_MA-R01048 [peroxisome] => hepoxilin A3 [peroxisome]. (No1), encoded by Gpx1.
- GSH + hepoxilin A3 => pmet_MA-R01054 in the peroxisome. (arm), encoded by Gsta1 or Gsta2 or Gstk1 or Gstm2 or Gstm4 or Gstm5 or Gstm7 or Gsto1 or Gsto2 or Gstp1 or Gstp2 or Gstt2 or Gstz1 or Hpgds or Mgst1 or Mgst2 or Mgst3 or Ptges.
- 2.0276e-07 prot_P13745 [cytosol] + pmet_MA-R01054 [peroxisome] => hepoxilin A3-c [peroxisome]. (No1), encoded by Gsta1.
- hepoxilin A3-c => pmet_MA-R01054_REV in the peroxisome. (reversible) (arm), encoded by Gsta1 or Gsta2 or Gstk1 or Gstm2 or Gstm4 or Gstm5 or Gstm7 or Gsto1 or Gsto2 or Gstp1 or Gstp2 or Gstt2 or Gstz1 or Hpgds or Mgst1 or Mgst2 or Mgst3 or Ptges.
- 1.2151e-07 prot_P13745 [cytosol] + pmet_MA-R01054_REV [peroxisome] => GSH [peroxisome] + hepoxilin A3 [peroxisome]. (reversible) (No1), encoded by Gsta1.
- H2O + hepoxilin A3 => pmet_MA-R01058 in the peroxisome. (arm), encoded by Ephx1 or Ephx2.
- 5.2411e-06 prot_Q9D379 [cytosol] + pmet_MA-R01058 [peroxisome] => trioxilin A3 [peroxisome]. (No1), encoded by Ephx1.
- trioxilin A3 => pmet_MA-R01058_REV in the peroxisome. (reversible) (arm), encoded by Ephx1 or Ephx2.
- 5.2411e-06 prot_Q9D379 [cytosol] + pmet_MA-R01058_REV [peroxisome] => H2O [peroxisome] + hepoxilin A3 [peroxisome]. (reversible) (No1), encoded by Ephx1.
- hepoxilin A3 => pmet_MA-R01048_REV in the peroxisome. (reversible) (arm), encoded by Gpx1 or Gpx2 or Gpx3 or Gpx4 or Gpx5 or Gpx6 or Gpx7 or Gpx8 or Prdx6.
- 4.1459e-07 prot_P11352 [cytosol] + pmet_MA-R01048_REV [peroxisome] => 12(S)-HPETE [peroxisome]. (reversible) (No1), encoded by Gpx1.
- 4.1459e-07 prot_Q9JHC0 [cytosol] + pmet_MA-R01048_REV [peroxisome] => 12(S)-HPETE [peroxisome]. (reversible) (No2), encoded by Gpx2.
- 4.1459e-07 prot_P46412 [cytosol] + pmet_MA-R01048_REV [peroxisome] => 12(S)-HPETE [peroxisome]. (reversible) (No3), encoded by Gpx3.
- 3.0525e-06 prot_O70325 [cytosol] + pmet_MA-R01048_REV [peroxisome] => 12(S)-HPETE [peroxisome]. (reversible) (No4), encoded by Gpx4.
- 4.1459e-07 prot_P21765 [cytosol] + pmet_MA-R01048_REV [peroxisome] => 12(S)-HPETE [peroxisome]. (reversible) (No5), encoded by Gpx5.
- 4.1459e-07 prot_Q91WR8 [cytosol] + pmet_MA-R01048_REV [peroxisome] => 12(S)-HPETE [peroxisome]. (reversible) (No6), encoded by Gpx6.
- 4.1459e-07 prot_Q99LJ6 [cytosol] + pmet_MA-R01048_REV [peroxisome] => 12(S)-HPETE [peroxisome]. (reversible) (No7), encoded by Gpx7.
- 4.1459e-07 prot_Q9D7B7 [cytosol] + pmet_MA-R01048_REV [peroxisome] => 12(S)-HPETE [peroxisome]. (reversible) (No8), encoded by Gpx8.
- 0.0011111 prot_P99029 [cytosol] + pmet_MA-R01048_REV [peroxisome] => 12(S)-HPETE [peroxisome]. (reversible) (No9), encoded by Prdx6.
- 1.0404e-05 prot_P34914 [cytosol] + pmet_MA-R01058_REV [peroxisome] => H2O [peroxisome] + hepoxilin A3 [peroxisome]. (reversible) (No2), encoded by Ephx2.
- 1.0404e-05 prot_P34914 [cytosol] + pmet_MA-R01058 [peroxisome] => trioxilin A3 [peroxisome]. (No2), encoded by Ephx2.
- 1.2151e-07 prot_P10648 [cytosol] + pmet_MA-R01054_REV [peroxisome] => GSH [peroxisome] + hepoxilin A3 [peroxisome]. (reversible) (No2), encoded by Gsta2.
- 1.2151e-07 prot_Q9DCM2 [cytosol] + pmet_MA-R01054_REV [peroxisome] => GSH [peroxisome] + hepoxilin A3 [peroxisome]. (reversible) (No3), encoded by Gstk1.
- 1.2151e-07 prot_P15626 [cytosol] + pmet_MA-R01054_REV [peroxisome] => GSH [peroxisome] + hepoxilin A3 [peroxisome]. (reversible) (No4), encoded by Gstm2.
- 1.2151e-07 prot_Q8R5I6 [cytosol] + pmet_MA-R01054_REV [peroxisome] => GSH [peroxisome] + hepoxilin A3 [peroxisome]. (reversible) (No5), encoded by Gstm4.
- 1.2151e-07 prot_O35660 [cytosol] + pmet_MA-R01054_REV [peroxisome] => GSH [peroxisome] + hepoxilin A3 [peroxisome]. (reversible) (No6), encoded by Gstm5.
- 1.2151e-07 prot_O09131 [cytosol] + pmet_MA-R01054_REV [peroxisome] => GSH [peroxisome] + hepoxilin A3 [peroxisome]. (reversible) (No7), encoded by Gstm7.
- 1.2151e-07 prot_Q8K2Q2 [cytosol] + pmet_MA-R01054_REV [peroxisome] => GSH [peroxisome] + hepoxilin A3 [peroxisome]. (reversible) (No8), encoded by Gsto1.
- 1.2151e-07 prot_P19157 [cytosol] + pmet_MA-R01054_REV [peroxisome] => GSH [peroxisome] + hepoxilin A3 [peroxisome]. (reversible) (No9), encoded by Gsto2.
- 1.2151e-07 prot_P46425 [cytosol] + pmet_MA-R01054_REV [peroxisome] => GSH [peroxisome] + hepoxilin A3 [peroxisome]. (reversible) (No10), encoded by Gstp1.
- 1.2151e-07 prot_Q61133 [cytosol] + pmet_MA-R01054_REV [peroxisome] => GSH [peroxisome] + hepoxilin A3 [peroxisome]. (reversible) (No11), encoded by Gstp2.
- 1.2151e-07 prot_Q9WVL0 [cytosol] + pmet_MA-R01054_REV [peroxisome] => GSH [peroxisome] + hepoxilin A3 [peroxisome]. (reversible) (No12), encoded by Gstt2.
- 1.2151e-07 prot_Q9JHF7 [cytosol] + pmet_MA-R01054_REV [peroxisome] => GSH [peroxisome] + hepoxilin A3 [peroxisome]. (reversible) (No13), encoded by Gstz1.
- 1.2151e-07 prot_Q91VS7 [cytosol] + pmet_MA-R01054_REV [peroxisome] => GSH [peroxisome] + hepoxilin A3 [peroxisome]. (reversible) (No14), encoded by Hpgds.
- 1.2151e-07 prot_A2RST1 [cytosol] + pmet_MA-R01054_REV [peroxisome] => GSH [peroxisome] + hepoxilin A3 [peroxisome]. (reversible) (No15), encoded by Mgst1.
- 0.0011111 prot_Q9CPU4 [cytosol] + pmet_MA-R01054_REV [peroxisome] => GSH [peroxisome] + hepoxilin A3 [peroxisome]. (reversible) (No16), encoded by Mgst2.
- 1.2151e-07 prot_Q9JM51 [cytosol] + pmet_MA-R01054_REV [peroxisome] => GSH [peroxisome] + hepoxilin A3 [peroxisome]. (reversible) (No17), encoded by Mgst3.
- 2.0276e-07 prot_P10648 [cytosol] + pmet_MA-R01054 [peroxisome] => hepoxilin A3-c [peroxisome]. (No2), encoded by Gsta2.
- 2.0276e-07 prot_Q9DCM2 [cytosol] + pmet_MA-R01054 [peroxisome] => hepoxilin A3-c [peroxisome]. (No3), encoded by Gstk1.
- 2.0276e-07 prot_P15626 [cytosol] + pmet_MA-R01054 [peroxisome] => hepoxilin A3-c [peroxisome]. (No4), encoded by Gstm2.
- 2.0276e-07 prot_Q8R5I6 [cytosol] + pmet_MA-R01054 [peroxisome] => hepoxilin A3-c [peroxisome]. (No5), encoded by Gstm4.
- 2.0276e-07 prot_O35660 [cytosol] + pmet_MA-R01054 [peroxisome] => hepoxilin A3-c [peroxisome]. (No6), encoded by Gstm5.
- 2.0276e-07 prot_O09131 [cytosol] + pmet_MA-R01054 [peroxisome] => hepoxilin A3-c [peroxisome]. (No7), encoded by Gstm7.
- 2.0276e-07 prot_Q8K2Q2 [cytosol] + pmet_MA-R01054 [peroxisome] => hepoxilin A3-c [peroxisome]. (No8), encoded by Gsto1.
- 2.0276e-07 prot_P19157 [cytosol] + pmet_MA-R01054 [peroxisome] => hepoxilin A3-c [peroxisome]. (No9), encoded by Gsto2.
- 2.0276e-07 prot_P46425 [cytosol] + pmet_MA-R01054 [peroxisome] => hepoxilin A3-c [peroxisome]. (No10), encoded by Gstp1.
- 2.0276e-07 prot_Q61133 [cytosol] + pmet_MA-R01054 [peroxisome] => hepoxilin A3-c [peroxisome]. (No11), encoded by Gstp2.
- 2.0276e-07 prot_Q9WVL0 [cytosol] + pmet_MA-R01054 [peroxisome] => hepoxilin A3-c [peroxisome]. (No12), encoded by Gstt2.
- 2.0276e-07 prot_Q9JHF7 [cytosol] + pmet_MA-R01054 [peroxisome] => hepoxilin A3-c [peroxisome]. (No13), encoded by Gstz1.
- 2.0276e-07 prot_Q91VS7 [cytosol] + pmet_MA-R01054 [peroxisome] => hepoxilin A3-c [peroxisome]. (No14), encoded by Hpgds.
- 2.0276e-07 prot_A2RST1 [cytosol] + pmet_MA-R01054 [peroxisome] => hepoxilin A3-c [peroxisome]. (No15), encoded by Mgst1.
- 6.8033e-07 prot_Q9CPU4 [cytosol] + pmet_MA-R01054 [peroxisome] => hepoxilin A3-c [peroxisome]. (No16), encoded by Mgst2.
- 2.0276e-07 prot_Q9JM51 [cytosol] + pmet_MA-R01054 [peroxisome] => hepoxilin A3-c [peroxisome]. (No17), encoded by Mgst3.
- 4.1459e-07 prot_Q9JHC0 [cytosol] + pmet_MA-R01048 [peroxisome] => hepoxilin A3 [peroxisome]. (No2), encoded by Gpx2.
- 4.1459e-07 prot_P46412 [cytosol] + pmet_MA-R01048 [peroxisome] => hepoxilin A3 [peroxisome]. (No3), encoded by Gpx3.
- 3.0525e-06 prot_O70325 [cytosol] + pmet_MA-R01048 [peroxisome] => hepoxilin A3 [peroxisome]. (No4), encoded by Gpx4.
- 4.1459e-07 prot_P21765 [cytosol] + pmet_MA-R01048 [peroxisome] => hepoxilin A3 [peroxisome]. (No5), encoded by Gpx5.
- 4.1459e-07 prot_Q91WR8 [cytosol] + pmet_MA-R01048 [peroxisome] => hepoxilin A3 [peroxisome]. (No6), encoded by Gpx6.
- 4.1459e-07 prot_Q99LJ6 [cytosol] + pmet_MA-R01048 [peroxisome] => hepoxilin A3 [peroxisome]. (No7), encoded by Gpx7.
- 4.1459e-07 prot_Q9D7B7 [cytosol] + pmet_MA-R01048 [peroxisome] => hepoxilin A3 [peroxisome]. (No8), encoded by Gpx8.
- 0.0011111 prot_P99029 [cytosol] + pmet_MA-R01048 [peroxisome] => hepoxilin A3 [peroxisome]. (No9), encoded by Prdx6.
- 6.1728e-07 prot_Q9QYR9 [cytosol] + pmet_MA-R03015 [peroxisome] => arachidonate [peroxisome] + CoA [peroxisome] + H+ [peroxisome]. (No2), encoded by Acot2.
- 6.1728e-07 prot_Q9QYR7 [cytosol] + pmet_MA-R03015 [peroxisome] => arachidonate [peroxisome] + CoA [peroxisome] + H+ [peroxisome]. (No3), encoded by Acot3.
- 6.1728e-07 prot_Q8BWN8 [cytosol] + pmet_MA-R03015 [peroxisome] => arachidonate [peroxisome] + CoA [peroxisome] + H+ [peroxisome]. (No4), encoded by Acot4.
- 6.1728e-07 prot_Q32Q92 [cytosol] + pmet_MA-R03015 [peroxisome] => arachidonate [peroxisome] + CoA [peroxisome] + H+ [peroxisome]. (No5), encoded by Acot6.
- 6.1728e-07 prot_Q91V12 [cytosol] + pmet_MA-R03015 [peroxisome] => arachidonate [peroxisome] + CoA [peroxisome] + H+ [peroxisome]. (No6), encoded by Acot7.
- 6.1728e-07 prot_Q91X34 [cytosol] + pmet_MA-R03015 [peroxisome] => arachidonate [peroxisome] + CoA [peroxisome] + H+ [peroxisome]. (No7), encoded by Baat.
- 6.1728e-07 prot_Q6GUQ1 [cytosol] + pmet_MA-R03015 [peroxisome] => arachidonate [peroxisome] + CoA [peroxisome] + H+ [peroxisome]. (No8), encoded by Egfl8.
- 6.1728e-07 prot_O88531 [cytosol] + pmet_MA-R03015 [peroxisome] => arachidonate [peroxisome] + CoA [peroxisome] + H+ [peroxisome]. (No9), encoded by Ppt1.
- 6.1728e-07 prot_O35448 [cytosol] + pmet_MA-R03015 [peroxisome] => arachidonate [peroxisome] + CoA [peroxisome] + H+ [peroxisome]. (No10), encoded by Ppt2.
- O2 [nucleus] + 15(R)-HETE [nucleus] + 2.0276e-05 prot_P48999 [cytosol] => H2O [nucleus] + (5S,6S)-epoxy-(15R)-hydroxy-ETE [nucleus]. Arachidonate 5-Lipoxygenase (No1), encoded by Alox5.
- arachidonate + FADH2 + O2 => pmet_MA-R03788 in the endoplasmic reticulum. Unspecific Monooxygenase (arm), encoded by Cyp19a1 or Cyp1a1 or Cyp1a2 or Cyp1b1 or Cyp2a4 or Cyp2b13 or Cyp2b19 or Cyp2b9 or Cyp2c29 or Cyp2c38 or Cyp2c39 or Cyp2c55 or Cyp2c65 or Cyp2d22 or Cyp2e1 or Cyp2f2 or Cyp2j6 or Cyp2j9 or Cyp2s1 or Cyp3a13 or Cyp3a25 or Cyp3a57 or Cyp3a59 or Cyp4b1 or Cyp4f14 or Cyp4x1.
- 2.1701e-06 prot_P28649 [cytosol] + pmet_MA-R03788 [endoplasmic reticulum] => FAD [endoplasmic reticulum] + H2O [endoplasmic reticulum] + 11,12-EET [endoplasmic reticulum]. Unspecific Monooxygenase (No1), encoded by Cyp19a1.
- 2.9551e-10 prot_P00184 [cytosol] + pmet_MA-R03788 [endoplasmic reticulum] => FAD [endoplasmic reticulum] + H2O [endoplasmic reticulum] + 11,12-EET [endoplasmic reticulum]. Unspecific Monooxygenase (No2), encoded by Cyp1a1.
- 2.9551e-10 prot_P00186 [cytosol] + pmet_MA-R03788 [endoplasmic reticulum] => FAD [endoplasmic reticulum] + H2O [endoplasmic reticulum] + 11,12-EET [endoplasmic reticulum]. Unspecific Monooxygenase (No3), encoded by Cyp1a2.
- 2.9551e-10 prot_Q64429 [cytosol] + pmet_MA-R03788 [endoplasmic reticulum] => FAD [endoplasmic reticulum] + H2O [endoplasmic reticulum] + 11,12-EET [endoplasmic reticulum]. Unspecific Monooxygenase (No4), encoded by Cyp1b1.
- 2.1701e-06 prot_P15392 [cytosol] + pmet_MA-R03788 [endoplasmic reticulum] => FAD [endoplasmic reticulum] + H2O [endoplasmic reticulum] + 11,12-EET [endoplasmic reticulum]. Unspecific Monooxygenase (No5), encoded by Cyp2a4.
- 2.1701e-06 prot_O55071 [cytosol] + pmet_MA-R03788 [endoplasmic reticulum] => FAD [endoplasmic reticulum] + H2O [endoplasmic reticulum] + 11,12-EET [endoplasmic reticulum]. Unspecific Monooxygenase (No6), encoded by Cyp2b19.
- 2.1701e-06 prot_P12790 [cytosol] + pmet_MA-R03788 [endoplasmic reticulum] => FAD [endoplasmic reticulum] + H2O [endoplasmic reticulum] + 11,12-EET [endoplasmic reticulum]. Unspecific Monooxygenase (No7), encoded by Cyp2b9.
- 2.1701e-06 prot_Q64458 [cytosol] + pmet_MA-R03788 [endoplasmic reticulum] => FAD [endoplasmic reticulum] + H2O [endoplasmic reticulum] + 11,12-EET [endoplasmic reticulum]. Unspecific Monooxygenase (No8), encoded by Cyp2c29.
- 2.1701e-06 prot_P56655 [cytosol] + pmet_MA-R03788 [endoplasmic reticulum] => FAD [endoplasmic reticulum] + H2O [endoplasmic reticulum] + 11,12-EET [endoplasmic reticulum]. Unspecific Monooxygenase (No9), encoded by Cyp2c38.
- 2.1701e-06 prot_P56656 [cytosol] + pmet_MA-R03788 [endoplasmic reticulum] => FAD [endoplasmic reticulum] + H2O [endoplasmic reticulum] + 11,12-EET [endoplasmic reticulum]. Unspecific Monooxygenase (No10), encoded by Cyp2c39.
- 2.1701e-06 prot_Q9D816 [cytosol] + pmet_MA-R03788 [endoplasmic reticulum] => FAD [endoplasmic reticulum] + H2O [endoplasmic reticulum] + 11,12-EET [endoplasmic reticulum]. Unspecific Monooxygenase (No11), encoded by Cyp2c55.
- 2.9394e-05 prot_Q05421 [cytosol] + pmet_MA-R03788 [endoplasmic reticulum] => FAD [endoplasmic reticulum] + H2O [endoplasmic reticulum] + 11,12-EET [endoplasmic reticulum]. Unspecific Monooxygenase (No12), no gene assigned.
- 2.1701e-06 prot_P33267 [cytosol] + pmet_MA-R03788 [endoplasmic reticulum] => FAD [endoplasmic reticulum] + H2O [endoplasmic reticulum] + 11,12-EET [endoplasmic reticulum]. Unspecific Monooxygenase (No13), no gene assigned.
- 2.1701e-06 prot_O54750 [cytosol] + pmet_MA-R03788 [endoplasmic reticulum] => FAD [endoplasmic reticulum] + H2O [endoplasmic reticulum] + 11,12-EET [endoplasmic reticulum]. Unspecific Monooxygenase (No14), encoded by Cyp2e1.
- 2.1701e-06 prot_Q9DBX6 [cytosol] + pmet_MA-R03788 [endoplasmic reticulum] => FAD [endoplasmic reticulum] + H2O [endoplasmic reticulum] + 11,12-EET [endoplasmic reticulum]. Unspecific Monooxygenase (No15), encoded by Cyp2f2.
- 2.1701e-06 prot_Q64464 [cytosol] + pmet_MA-R03788 [endoplasmic reticulum] => FAD [endoplasmic reticulum] + H2O [endoplasmic reticulum] + 11,12-EET [endoplasmic reticulum]. Unspecific Monooxygenase (No16), encoded by Cyp2j6.
- 2.1701e-06 prot_O09158 [cytosol] + pmet_MA-R03788 [endoplasmic reticulum] => FAD [endoplasmic reticulum] + H2O [endoplasmic reticulum] + 11,12-EET [endoplasmic reticulum]. Unspecific Monooxygenase (No17), no gene assigned.
- 2.1701e-06 prot_Q64462 [cytosol] + pmet_MA-R03788 [endoplasmic reticulum] => FAD [endoplasmic reticulum] + H2O [endoplasmic reticulum] + 11,12-EET [endoplasmic reticulum]. Unspecific Monooxygenase (No18), encoded by Cyp2s1.
- 2.1701e-06 prot_Q9EP75 [cytosol] + pmet_MA-R03788 [endoplasmic reticulum] => FAD [endoplasmic reticulum] + H2O [endoplasmic reticulum] + 11,12-EET [endoplasmic reticulum]. Unspecific Monooxygenase (No19), encoded by Cyp3a13.
- 2.1701e-06 prot_Q6A152 [cytosol] + pmet_MA-R03788 [endoplasmic reticulum] => FAD [endoplasmic reticulum] + H2O [endoplasmic reticulum] + 11,12-EET [endoplasmic reticulum]. Unspecific Monooxygenase (No20), encoded by Cyp3a25.
- 5(S)-HETE + H+ + NADPH + O2 => pmet_MA-R03891 in the endoplasmic reticulum. Leukotriene-B4 20-Monooxygenase (arm), encoded by Cyp4f14 or Cyp4f18 or Cyp4f39.
- 0.00010808 prot_Q9EP75 [cytosol] + pmet_MA-R03891 [endoplasmic reticulum] => H2O [endoplasmic reticulum] + NADP+ [endoplasmic reticulum] + 20-hydroxy-5S-HETE [endoplasmic reticulum]. Leukotriene-B4 20-Monooxygenase (No1), encoded by Cyp4f14.
- 0.00010808 prot_Q99N16 [cytosol] + pmet_MA-R03891 [endoplasmic reticulum] => H2O [endoplasmic reticulum] + NADP+ [endoplasmic reticulum] + 20-hydroxy-5S-HETE [endoplasmic reticulum]. Leukotriene-B4 20-Monooxygenase (No2), encoded by Cyp4f18.
- O2 [nucleus] + 2 5(S)-HETE [nucleus] + 2.0276e-05 prot_P48999 [cytosol] => 2 5,15-DiHETE [nucleus]. Arachidonate 5-Lipoxygenase (No1), encoded by Alox5.
- O2 [nucleus] + 2 12(S)-HETE [nucleus] + 2.0276e-05 prot_P48999 [cytosol] => 2 leukotriene B4 [nucleus]. Arachidonate 5-Lipoxygenase (No1), encoded by Alox5.
- O2 + 2 5(S)-HETE => 2 leukotriene B4 in the peroxisome. Arachidonate 12-Lipoxygenase (EC 1.13.11.31), no gene assigned.
- leukotriene B4 [peroxisome] + NADP+ [peroxisome] + 1.1292e-06 prot_Q99LB2 [cytosol] => H+ [peroxisome] + NADPH [peroxisome] + 5-oxo-12-HETE [peroxisome]. Carbonyl Reductase (NADPH) (No1), encoded by Dhrs4.
- H+ [peroxisome] + NADPH [peroxisome] + 5-oxo-12-HETE [peroxisome] + 1.5518e-06 prot_Q99LB2 [cytosol] => leukotriene B4 [peroxisome] + NADP+ [peroxisome]. Carbonyl Reductase (NADPH) (reversible) (No1), encoded by Dhrs4.
- O2 + 2 5-oxo-ETE => 2 5-oxo-12-HETE in the mitochondria. Arachidonate 12-Lipoxygenase (EC 1.13.11.31), no gene assigned.
- H+ [mitochondria] + NADPH [mitochondria] + 5-oxo-12-HETE [mitochondria] + 1.5518e-06 prot_Q99LB2 [cytosol] => leukotriene B4 [mitochondria] + NADP+ [mitochondria]. Carbonyl Reductase (NADPH) (reversible) (No1), encoded by Dhrs4.
- leukotriene B4 [mitochondria] + NADP+ [mitochondria] + 1.1292e-06 prot_Q99LB2 [cytosol] => H+ [mitochondria] + NADPH [mitochondria] + 5-oxo-12-HETE [mitochondria]. Carbonyl Reductase (NADPH) (No1), encoded by Dhrs4.
- O2 + 2 5-oxo-ETE => 2 5-oxo-12-HETE in the peroxisome. Arachidonate 12-Lipoxygenase (EC 1.13.11.31), no gene assigned.
- 5(S)-HPETE + 2 GSH => pmet_MA-R00963 in the mitochondria. (arm), encoded by Gpx1 or Gpx2 or Gpx3 or Gpx4 or Gpx5 or Gpx6 or Gpx7 or Gpx8 or Prdx6.
- 1.3607e-06 prot_P11352 [cytosol] + pmet_MA-R00963 [mitochondria] => 5(S)-HETE [mitochondria] + GSSG [mitochondria] + H2O [mitochondria]. (No1), encoded by Gpx1.
- 5(S)-HETE [mitochondria] + 2 H+ [mitochondria] + O2 [mitochondria] + 2.0276e-05 prot_P39655 [cytosol] => H2O [mitochondria] + leukotriene B4 [mitochondria]. (No1), encoded by Alox12.
- 5(S)-HETE [mitochondria] + NADP+ [mitochondria] + 1.1292e-06 prot_Q99LB2 [cytosol] => H+ [mitochondria] + NADPH [mitochondria] + 5-oxo-ETE [mitochondria]. Carbonyl Reductase (NADPH) (No1), encoded by Dhrs4.
- H+ [mitochondria] + NADPH [mitochondria] + 5-oxo-ETE [mitochondria] + 1.5518e-06 prot_Q99LB2 [cytosol] => 5(S)-HETE [mitochondria] + NADP+ [mitochondria]. Carbonyl Reductase (NADPH) (reversible) (No1), encoded by Dhrs4.
- 1.3607e-06 prot_Q9JHC0 [cytosol] + pmet_MA-R00963 [mitochondria] => 5(S)-HETE [mitochondria] + GSSG [mitochondria] + H2O [mitochondria]. (No2), encoded by Gpx2.
- 1.3607e-06 prot_P46412 [cytosol] + pmet_MA-R00963 [mitochondria] => 5(S)-HETE [mitochondria] + GSSG [mitochondria] + H2O [mitochondria]. (No3), encoded by Gpx3.
- 3.0525e-06 prot_O70325 [cytosol] + pmet_MA-R00963 [mitochondria] => 5(S)-HETE [mitochondria] + GSSG [mitochondria] + H2O [mitochondria]. (No4), encoded by Gpx4.
- 1.3607e-06 prot_P21765 [cytosol] + pmet_MA-R00963 [mitochondria] => 5(S)-HETE [mitochondria] + GSSG [mitochondria] + H2O [mitochondria]. (No5), encoded by Gpx5.
- 1.3607e-06 prot_Q91WR8 [cytosol] + pmet_MA-R00963 [mitochondria] => 5(S)-HETE [mitochondria] + GSSG [mitochondria] + H2O [mitochondria]. (No6), encoded by Gpx6.
- 1.3607e-06 prot_Q99LJ6 [cytosol] + pmet_MA-R00963 [mitochondria] => 5(S)-HETE [mitochondria] + GSSG [mitochondria] + H2O [mitochondria]. (No7), encoded by Gpx7.
- 1.3607e-06 prot_Q9D7B7 [cytosol] + pmet_MA-R00963 [mitochondria] => 5(S)-HETE [mitochondria] + GSSG [mitochondria] + H2O [mitochondria]. (No8), encoded by Gpx8.
- 1.3607e-06 prot_P99029 [cytosol] + pmet_MA-R00963 [mitochondria] => 5(S)-HETE [mitochondria] + GSSG [mitochondria] + H2O [mitochondria]. (No9), encoded by Prdx6.
- NADP+ [peroxisome] + 5(S)-HETE [peroxisome] + 1.1292e-06 prot_Q99LB2 [cytosol] => H+ [peroxisome] + NADPH [peroxisome] + 5-oxo-ETE [peroxisome]. Carbonyl Reductase (NADPH) (No1), encoded by Dhrs4.
- H+ [peroxisome] + NADPH [peroxisome] + 5-oxo-ETE [peroxisome] + 1.5518e-06 prot_Q99LB2 [cytosol] => NADP+ [peroxisome] + 5(S)-HETE [peroxisome]. Carbonyl Reductase (NADPH) (reversible) (No1), encoded by Dhrs4.
- 12(S)-HPETE => pmet_MA-R03918 in the mitochondria. Glutathione Peroxidase (arm), encoded by Gpx1 or Gpx4.
- 4.1459e-07 prot_P11352 [cytosol] + pmet_MA-R03918 [mitochondria] => hepoxilin A3 [mitochondria]. Glutathione Peroxidase (No1), encoded by Gpx1.
- GSH + hepoxilin A3 => pmet_MA-R03926 in the mitochondria. Glutathione Transferase (arm), encoded by Gstk1 or Gstz1 or Mgst1.
- 2.0276e-07 prot_Q9DCM2 [cytosol] + pmet_MA-R03926 [mitochondria] => hepoxilin A3-c [mitochondria]. Glutathione Transferase (No1), encoded by Gstk1.
- hepoxilin A3-c => pmet_MA-R03926_REV in the mitochondria. Glutathione Transferase (reversible) (arm), encoded by Gstk1 or Gstz1 or Mgst1.
- 1.2151e-07 prot_Q9DCM2 [cytosol] + pmet_MA-R03926_REV [mitochondria] => GSH [mitochondria] + hepoxilin A3 [mitochondria]. Glutathione Transferase (reversible) (No1), encoded by Gstk1.
- hepoxilin A3 => pmet_MA-R03918_REV in the mitochondria. Glutathione Peroxidase (reversible) (arm), encoded by Gpx1 or Gpx4.
- 4.1459e-07 prot_P11352 [cytosol] + pmet_MA-R03918_REV [mitochondria] => 12(S)-HPETE [mitochondria]. Glutathione Peroxidase (reversible) (No1), encoded by Gpx1.
- 3.0525e-06 prot_O70325 [cytosol] + pmet_MA-R03918_REV [mitochondria] => 12(S)-HPETE [mitochondria]. Glutathione Peroxidase (reversible) (No2), encoded by Gpx4.
- 1.2151e-07 prot_Q9WVL0 [cytosol] + pmet_MA-R03926_REV [mitochondria] => GSH [mitochondria] + hepoxilin A3 [mitochondria]. Glutathione Transferase (reversible) (No2), encoded by Gstz1.
- 1.2151e-07 prot_Q91VS7 [cytosol] + pmet_MA-R03926_REV [mitochondria] => GSH [mitochondria] + hepoxilin A3 [mitochondria]. Glutathione Transferase (reversible) (No3), encoded by Mgst1.
- 2.0276e-07 prot_Q9WVL0 [cytosol] + pmet_MA-R03926 [mitochondria] => hepoxilin A3-c [mitochondria]. Glutathione Transferase (No2), encoded by Gstz1.
- 2.0276e-07 prot_Q91VS7 [cytosol] + pmet_MA-R03926 [mitochondria] => hepoxilin A3-c [mitochondria]. Glutathione Transferase (No3), encoded by Mgst1.
- 3.0525e-06 prot_O70325 [cytosol] + pmet_MA-R03918 [mitochondria] => hepoxilin A3 [mitochondria]. Glutathione Peroxidase (No2), encoded by Gpx4.
- 12(S)-HPETE [nucleus] + 3.0525e-06 prot_O70325 [cytosol] => hepoxilin A3 [nucleus]. Glutathione Peroxidase (No1), encoded by Gpx4.
- hepoxilin A3 [nucleus] + 3.0525e-06 prot_O70325 [cytosol] => 12(S)-HPETE [nucleus]. Glutathione Peroxidase (reversible) (No1), encoded by Gpx4.